Reactions with no subsystem in Saccharomyces cerevisiae S288C (part 6 of 25)
Subsystem of GECKO model of TFA model of The Consensus Genome-Scale Metabolic Model of Yeast (SchubertP/DeleteriousGenes), a genome-scale metabolic model of Saccharomyces cerevisiae S288C. It holds 4794 reactions and 1145 genes.

reaction | equation | compartment | EC | gene rule | PMID
V_DRG_AMETtn: transformed Gibbs energy of reaction for AMETtn | ∆rG' for R_AMETtn + ∆rG' reverse coupling for R_AMETtn <=> ∆rG' forward coupling for R_AMETtn | cytoplasm | - | - | -
V_FU_AMETtn: forward use variable for AMETtn | 1000 flux forward coupling for R_AMETtn => 1000 ∆rG' forward coupling for R_AMETtn + simultaneous use for R_AMETtn | cytoplasm | - | - | -
V_FU_AMID: forward use variable for AMID | 1000 flux forward coupling for R_AMID => 1000 ∆rG' forward coupling for R_AMID | cytoplasm | - | - | -
V_RU_AMID2: reverse use variable for AMID2 | 1000 flux reverse coupling for R_AMID2 => 1000 ∆rG' reverse coupling for R_AMID2 + simultaneous use for R_AMID2 | cytoplasm | - | - | -
V_DRG_AMID2: transformed Gibbs energy of reaction for AMID2 | ∆rG' for R_AMID2 + ∆rG' reverse coupling for R_AMID2 <=> ∆rG' forward coupling for R_AMID2 | cytoplasm | - | - | -
V_FU_AMID2: forward use variable for AMID2 | 1000 flux forward coupling for R_AMID2 => 1000 ∆rG' forward coupling for R_AMID2 + simultaneous use for R_AMID2 | cytoplasm | - | - | -
V_RU_AMID5: reverse use variable for AMID5 | 1000 flux reverse coupling for R_AMID5 => 1000 ∆rG' reverse coupling for R_AMID5 + simultaneous use for R_AMID5 | cytoplasm | - | - | -
V_DRG_AMID5: transformed Gibbs energy of reaction for AMID5 | ∆rG' for R_AMID5 + ∆rG' reverse coupling for R_AMID5 <=> ∆rG' forward coupling for R_AMID5 | cytoplasm | - | - | -
V_FU_AMID5: forward use variable for AMID5 | 1000 flux forward coupling for R_AMID5 => 1000 ∆rG' forward coupling for R_AMID5 + simultaneous use for R_AMID5 | cytoplasm | - | - | -
V_FU_AMPDA: forward use variable for AMPDA | 1000 flux forward coupling for R_AMPDA => 1000 ∆rG' forward coupling for R_AMPDA | cytoplasm | - | - | -
V_DRG_AMPDA: transformed Gibbs energy of reaction for AMPDA | ∆rG' for R_AMPDA <=> ∆rG' forward coupling for R_AMPDA | cytoplasm | - | - | -
V_FU_AMPt6: forward use variable for AMPt6 | 1000 flux forward coupling for R_AMPt6 => 1000 ∆rG' forward coupling for R_AMPt6 | cytoplasm | - | - | -
V_RU_AMPtn: reverse use variable for AMPtn | 1000 flux reverse coupling for R_AMPtn => 1000 ∆rG' reverse coupling for R_AMPtn + simultaneous use for R_AMPtn | cytoplasm | - | - | -
V_DRG_AMPtn: transformed Gibbs energy of reaction for AMPtn | ∆rG' for R_AMPtn + ∆rG' reverse coupling for R_AMPtn <=> ∆rG' forward coupling for R_AMPtn | cytoplasm | - | - | -
V_FU_AMPtn: forward use variable for AMPtn | 1000 flux forward coupling for R_AMPtn => 1000 ∆rG' forward coupling for R_AMPtn + simultaneous use for R_AMPtn | cytoplasm | - | - | -
V_FU_ANPRT: forward use variable for ANPRT | 1000 flux forward coupling for R_ANPRT => 1000 ∆rG' forward coupling for R_ANPRT | cytoplasm | - | - | -
V_DRG_ANPRT: transformed Gibbs energy of reaction for ANPRT | ∆rG' for R_ANPRT <=> ∆rG' forward coupling for R_ANPRT | cytoplasm | - | - | -
V_FU_ANS: forward use variable for ANS | 1000 flux forward coupling for R_ANS => 1000 ∆rG' forward coupling for R_ANS | cytoplasm | - | - | -
V_DRG_ANS: transformed Gibbs energy of reaction for ANS | ∆rG' for R_ANS <=> ∆rG' forward coupling for R_ANS | cytoplasm | - | - | -
V_FU_AOBUTDs: forward use variable for AOBUTDs | 1000 flux forward coupling for R_AOBUTDs => 1000 ∆rG' forward coupling for R_AOBUTDs | cytoplasm | - | - | -
V_DRG_AOBUTDs: transformed Gibbs energy of reaction for AOBUTDs | ∆rG' for R_AOBUTDs <=> ∆rG' forward coupling for R_AOBUTDs | cytoplasm | - | - | -
V_FU_ARAB1D1: forward use variable for ARAB1D1 | 1000 flux forward coupling for R_ARAB1D1 => 1000 ∆rG' forward coupling for R_ARAB1D1 | cytoplasm | - | - | -
V_DRG_ARAB1D1: transformed Gibbs energy of reaction for ARAB1D1 | ∆rG' for R_ARAB1D1 <=> ∆rG' forward coupling for R_ARAB1D1 | cytoplasm | - | - | -
V_FU_ARAB1D2: forward use variable for ARAB1D2 | 1000 flux forward coupling for R_ARAB1D2 => 1000 ∆rG' forward coupling for R_ARAB1D2 | cytoplasm | - | - | -
V_DRG_ARAB1D2: transformed Gibbs energy of reaction for ARAB1D2 | ∆rG' for R_ARAB1D2 <=> ∆rG' forward coupling for R_ARAB1D2 | cytoplasm | - | - | -
V_FU_ARABR: forward use variable for ARABR | 1000 flux forward coupling for R_ARABR => 1000 ∆rG' forward coupling for R_ARABR | cytoplasm | - | - | -
V_DRG_ARABR: transformed Gibbs energy of reaction for ARABR | ∆rG' for R_ARABR <=> ∆rG' forward coupling for R_ARABR | cytoplasm | - | - | -
V_RU_ARAB_Dt: reverse use variable for ARAB_Dt | 1000 flux reverse coupling for R_ARAB_Dt => 1000 ∆rG' reverse coupling for R_ARAB_Dt + simultaneous use for R_ARAB_Dt | cytoplasm | - | - | -
V_DRG_ARAB_Dt: transformed Gibbs energy of reaction for ARAB_Dt | ∆rG' for R_ARAB_Dt + ∆rG' reverse coupling for R_ARAB_Dt <=> ∆rG' forward coupling for R_ARAB_Dt | cytoplasm | - | - | -
V_FU_ARAB_Dt: forward use variable for ARAB_Dt | 1000 flux forward coupling for R_ARAB_Dt => 1000 ∆rG' forward coupling for R_ARAB_Dt + simultaneous use for R_ARAB_Dt | cytoplasm | - | - | -
V_RU_ARAB_Lt: reverse use variable for ARAB_Lt | 1000 flux reverse coupling for R_ARAB_Lt => 1000 ∆rG' reverse coupling for R_ARAB_Lt + simultaneous use for R_ARAB_Lt | cytoplasm | - | - | -
V_DRG_ARAB_Lt: transformed Gibbs energy of reaction for ARAB_Lt | ∆rG' for R_ARAB_Lt + ∆rG' reverse coupling for R_ARAB_Lt <=> ∆rG' forward coupling for R_ARAB_Lt | cytoplasm | - | - | -
V_FU_ARAB_Lt: forward use variable for ARAB_Lt | 1000 flux forward coupling for R_ARAB_Lt => 1000 ∆rG' forward coupling for R_ARAB_Lt + simultaneous use for R_ARAB_Lt | cytoplasm | - | - | -
V_RU_ARGKr: reverse use variable for ARGKr | 1000 flux reverse coupling for R_ARGKr => 1000 ∆rG' reverse coupling for R_ARGKr + simultaneous use for R_ARGKr | cytoplasm | - | - | -
V_DRG_ARGKr: transformed Gibbs energy of reaction for ARGKr | ∆rG' for R_ARGKr + ∆rG' reverse coupling for R_ARGKr <=> ∆rG' forward coupling for R_ARGKr | cytoplasm | - | - | -
V_FU_ARGKr: forward use variable for ARGKr | 1000 flux forward coupling for R_ARGKr => 1000 ∆rG' forward coupling for R_ARGKr + simultaneous use for R_ARGKr | cytoplasm | - | - | -
V_FU_ARGN: forward use variable for ARGN | 1000 flux forward coupling for R_ARGN => 1000 ∆rG' forward coupling for R_ARGN | cytoplasm | - | - | -
V_DRG_ARGN: transformed Gibbs energy of reaction for ARGN | ∆rG' for R_ARGN <=> ∆rG' forward coupling for R_ARGN | cytoplasm | - | - | -
V_FU_ARGPt6: forward use variable for ARGPt6 | 1000 flux forward coupling for R_ARGPt6 => 1000 ∆rG' forward coupling for R_ARGPt6 | cytoplasm | - | - | -
V_FU_ARGt2m: forward use variable for ARGt2m | 1000 flux forward coupling for R_ARGt2m => 1000 ∆rG' forward coupling for R_ARGt2m | cytoplasm | - | - | -
V_DRG_ARGt2m: transformed Gibbs energy of reaction for ARGt2m | ∆rG' for R_ARGt2m <=> ∆rG' forward coupling for R_ARGt2m | cytoplasm | - | - | -
V_FU_ARGt2r: forward use variable for ARGt2r | 1000 flux forward coupling for R_ARGt2r => 1000 ∆rG' forward coupling for R_ARGt2r | cytoplasm | - | - | -
V_FU_ARGt6: forward use variable for ARGt6 | 1000 flux forward coupling for R_ARGt6 => 1000 ∆rG' forward coupling for R_ARGt6 | cytoplasm | - | - | -
V_DRG_ARGt6: transformed Gibbs energy of reaction for ARGt6 | ∆rG' for R_ARGt6 <=> ∆rG' forward coupling for R_ARGt6 | cytoplasm | - | - | -
V_FU_ASAD: forward use variable for ASAD | 1000 flux forward coupling for R_ASAD => 1000 ∆rG' forward coupling for R_ASAD | cytoplasm | - | - | -
V_DRG_ASAD: transformed Gibbs energy of reaction for ASAD | ∆rG' for R_ASAD <=> ∆rG' forward coupling for R_ASAD | cytoplasm | - | - | -
V_FU_ASNN: forward use variable for ASNN | 1000 flux forward coupling for R_ASNN => 1000 ∆rG' forward coupling for R_ASNN | cytoplasm | - | - | -
V_DRG_ASNN: transformed Gibbs energy of reaction for ASNN | ∆rG' for R_ASNN <=> ∆rG' forward coupling for R_ASNN | cytoplasm | - | - | -
V_FU_ASNNe: forward use variable for ASNNe | 1000 flux forward coupling for R_ASNNe => 1000 ∆rG' forward coupling for R_ASNNe | cytoplasm | - | - | -
V_DRG_ASNNe: transformed Gibbs energy of reaction for ASNNe | ∆rG' for R_ASNNe <=> ∆rG' forward coupling for R_ASNNe | cytoplasm | - | - | -
V_FU_ASNS1: forward use variable for ASNS1 | 1000 flux forward coupling for R_ASNS1 => 1000 ∆rG' forward coupling for R_ASNS1 | cytoplasm | - | - | -
V_DRG_ASNS1: transformed Gibbs energy of reaction for ASNS1 | ∆rG' for R_ASNS1 <=> ∆rG' forward coupling for R_ASNS1 | cytoplasm | - | - | -
V_FU_ASNt2r: forward use variable for ASNt2r | 1000 flux forward coupling for R_ASNt2r => 1000 ∆rG' forward coupling for R_ASNt2r | cytoplasm | - | - | -
V_DRG_ASNt2r: transformed Gibbs energy of reaction for ASNt2r | ∆rG' for R_ASNt2r <=> ∆rG' forward coupling for R_ASNt2r | cytoplasm | - | - | -
V_FU_ASNt6: forward use variable for ASNt6 | 1000 flux forward coupling for R_ASNt6 => 1000 ∆rG' forward coupling for R_ASNt6 | cytoplasm | - | - | -
V_DRG_ASNt6: transformed Gibbs energy of reaction for ASNt6 | ∆rG' for R_ASNt6 <=> ∆rG' forward coupling for R_ASNt6 | cytoplasm | - | - | -
V_FU_ASNt7: forward use variable for ASNt7 | 1000 flux forward coupling for R_ASNt7 => 1000 ∆rG' forward coupling for R_ASNt7 | cytoplasm | - | - | -
V_DRG_ASNt7: transformed Gibbs energy of reaction for ASNt7 | ∆rG' for R_ASNt7 <=> ∆rG' forward coupling for R_ASNt7 | cytoplasm | - | - | -
V_FU_ASNtm: forward use variable for ASNtm | 1000 flux forward coupling for R_ASNtm => 1000 ∆rG' forward coupling for R_ASNtm | cytoplasm | - | - | -
V_DRG_ASNtm: transformed Gibbs energy of reaction for ASNtm | ∆rG' for R_ASNtm <=> ∆rG' forward coupling for R_ASNtm | cytoplasm | - | - | -
V_FU_ASPCT: forward use variable for ASPCT | 1000 flux forward coupling for R_ASPCT => 1000 ∆rG' forward coupling for R_ASPCT | cytoplasm | - | - | -
V_DRG_ASPCT: transformed Gibbs energy of reaction for ASPCT | ∆rG' for R_ASPCT <=> ∆rG' forward coupling for R_ASPCT | cytoplasm | - | - | -
V_FU_ASPGLU2m: forward use variable for ASPGLU2m | 1000 flux forward coupling for R_ASPGLU2m => 1000 ∆rG' forward coupling for R_ASPGLU2m | cytoplasm | - | - | -
V_DRG_ASPGLU2m: transformed Gibbs energy of reaction for ASPGLU2m | ∆rG' for R_ASPGLU2m <=> ∆rG' forward coupling for R_ASPGLU2m | cytoplasm | - | - | -
V_RU_ASPGLUtp: reverse use variable for ASPGLUtp | 1000 flux reverse coupling for R_ASPGLUtp => 1000 ∆rG' reverse coupling for R_ASPGLUtp + simultaneous use for R_ASPGLUtp | cytoplasm | - | - | -
V_DRG_ASPGLUtp: transformed Gibbs energy of reaction for ASPGLUtp | ∆rG' for R_ASPGLUtp + ∆rG' reverse coupling for R_ASPGLUtp <=> ∆rG' forward coupling for R_ASPGLUtp | cytoplasm | - | - | -
V_FU_ASPGLUtp: forward use variable for ASPGLUtp | 1000 flux forward coupling for R_ASPGLUtp => 1000 ∆rG' forward coupling for R_ASPGLUtp + simultaneous use for R_ASPGLUtp | cytoplasm | - | - | -
V_FU_ASPK: forward use variable for ASPK | 1000 flux forward coupling for R_ASPK => 1000 ∆rG' forward coupling for R_ASPK | cytoplasm | - | - | -
V_DRG_ASPK: transformed Gibbs energy of reaction for ASPK | ∆rG' for R_ASPK <=> ∆rG' forward coupling for R_ASPK | cytoplasm | - | - | -
V_RU_ASPTA: reverse use variable for ASPTA | 1000 flux reverse coupling for R_ASPTA => 1000 ∆rG' reverse coupling for R_ASPTA + simultaneous use for R_ASPTA | cytoplasm | - | - | -
V_DRG_ASPTA: transformed Gibbs energy of reaction for ASPTA | ∆rG' for R_ASPTA + ∆rG' reverse coupling for R_ASPTA <=> ∆rG' forward coupling for R_ASPTA | cytoplasm | - | - | -
V_FU_ASPTA: forward use variable for ASPTA | 1000 flux forward coupling for R_ASPTA => 1000 ∆rG' forward coupling for R_ASPTA + simultaneous use for R_ASPTA | cytoplasm | - | - | -
V_FU_ASPTAm: forward use variable for ASPTAm | 1000 flux forward coupling for R_ASPTAm => 1000 ∆rG' forward coupling for R_ASPTAm | cytoplasm | - | - | -
V_DRG_ASPTAm: transformed Gibbs energy of reaction for ASPTAm | ∆rG' for R_ASPTAm <=> ∆rG' forward coupling for R_ASPTAm | cytoplasm | - | - | -
V_RU_ASPTAp: reverse use variable for ASPTAp | 1000 flux reverse coupling for R_ASPTAp => 1000 ∆rG' reverse coupling for R_ASPTAp + simultaneous use for R_ASPTAp | cytoplasm | - | - | -
V_DRG_ASPTAp: transformed Gibbs energy of reaction for ASPTAp | ∆rG' for R_ASPTAp + ∆rG' reverse coupling for R_ASPTAp <=> ∆rG' forward coupling for R_ASPTAp | cytoplasm | - | - | -
V_FU_ASPTAp: forward use variable for ASPTAp | 1000 flux forward coupling for R_ASPTAp => 1000 ∆rG' forward coupling for R_ASPTAp + simultaneous use for R_ASPTAp | cytoplasm | - | - | -
V_FU_ASPt2r: forward use variable for ASPt2r | 1000 flux forward coupling for R_ASPt2r => 1000 ∆rG' forward coupling for R_ASPt2r | cytoplasm | - | - | -
V_DRG_ASPt2r: transformed Gibbs energy of reaction for ASPt2r | ∆rG' for R_ASPt2r <=> ∆rG' forward coupling for R_ASPt2r | cytoplasm | - | - | -
V_FU_ASPt7: forward use variable for ASPt7 | 1000 flux forward coupling for R_ASPt7 => 1000 ∆rG' forward coupling for R_ASPt7 | cytoplasm | - | - | -
V_RU_ATHRDHr: reverse use variable for ATHRDHr | 1000 flux reverse coupling for R_ATHRDHr => 1000 ∆rG' reverse coupling for R_ATHRDHr + simultaneous use for R_ATHRDHr | cytoplasm | - | - | -
V_DRG_ATHRDHr: transformed Gibbs energy of reaction for ATHRDHr | ∆rG' for R_ATHRDHr + ∆rG' reverse coupling for R_ATHRDHr <=> ∆rG' forward coupling for R_ATHRDHr | cytoplasm | - | - | -
V_FU_ATHRDHr: forward use variable for ATHRDHr | 1000 flux forward coupling for R_ATHRDHr => 1000 ∆rG' forward coupling for R_ATHRDHr + simultaneous use for R_ATHRDHr | cytoplasm | - | - | -
V_FU_ATP2tp_H: forward use variable for ATP2tp_H | 1000 flux forward coupling for R_ATP2tp_H => 1000 ∆rG' forward coupling for R_ATP2tp_H | cytoplasm | - | - | -
V_DRG_ATP2tp_H: transformed Gibbs energy of reaction for ATP2tp_H | ∆rG' for R_ATP2tp_H <=> ∆rG' forward coupling for R_ATP2tp_H | cytoplasm | - | - | -
V_FU_ATPHs: forward use variable for ATPHs | 1000 flux forward coupling for R_ATPHs => 1000 ∆rG' forward coupling for R_ATPHs | cytoplasm | - | - | -
V_DRG_ATPHs: transformed Gibbs energy of reaction for ATPHs | ∆rG' for R_ATPHs <=> ∆rG' forward coupling for R_ATPHs | cytoplasm | - | - | -
V_FU_ATPM: forward use variable for ATPM | 1000 flux forward coupling for R_ATPM => 1000 ∆rG' forward coupling for R_ATPM | cytoplasm | - | - | -
V_DRG_ATPM: transformed Gibbs energy of reaction for ATPM | ∆rG' for R_ATPM <=> ∆rG' forward coupling for R_ATPM | cytoplasm | - | - | -
V_FU_ATPS: forward use variable for ATPS | 1000 flux forward coupling for R_ATPS => 1000 ∆rG' forward coupling for R_ATPS | cytoplasm | - | - | -
V_DRG_ATPS: transformed Gibbs energy of reaction for ATPS | ∆rG' for R_ATPS <=> ∆rG' forward coupling for R_ATPS | cytoplasm | - | - | -
V_RU_ATPS3m: reverse use variable for ATPS3m | 1000 flux reverse coupling for R_ATPS3m => 1000 ∆rG' reverse coupling for R_ATPS3m + simultaneous use for R_ATPS3m | cytoplasm | - | - | -
V_DRG_ATPS3m: transformed Gibbs energy of reaction for ATPS3m | ∆rG' for R_ATPS3m + ∆rG' reverse coupling for R_ATPS3m <=> ∆rG' forward coupling for R_ATPS3m | cytoplasm | - | - | -
V_FU_ATPS3m: forward use variable for ATPS3m | 1000 flux forward coupling for R_ATPS3m => 1000 ∆rG' forward coupling for R_ATPS3m + simultaneous use for R_ATPS3m | cytoplasm | - | - | -
V_RU_ATPtm: reverse use variable for ATPtm | 1000 flux reverse coupling for R_ATPtm => 1000 ∆rG' reverse coupling for R_ATPtm + simultaneous use for R_ATPtm | cytoplasm | - | - | -
V_DRG_ATPtm: transformed Gibbs energy of reaction for ATPtm | ∆rG' for R_ATPtm + ∆rG' reverse coupling for R_ATPtm <=> ∆rG' forward coupling for R_ATPtm | cytoplasm | - | - | -
V_FU_ATPtm: forward use variable for ATPtm | 1000 flux forward coupling for R_ATPtm => 1000 ∆rG' forward coupling for R_ATPtm + simultaneous use for R_ATPtm | cytoplasm | - | - | -
V_RU_ATPtn: reverse use variable for ATPtn | 1000 flux reverse coupling for R_ATPtn => 1000 ∆rG' reverse coupling for R_ATPtn + simultaneous use for R_ATPtn | cytoplasm | - | - | -
V_DRG_ATPtn: transformed Gibbs energy of reaction for ATPtn | ∆rG' for R_ATPtn + ∆rG' reverse coupling for R_ATPtn <=> ∆rG' forward coupling for R_ATPtn | cytoplasm | - | - | -
V_FU_ATPtn: forward use variable for ATPtn | 1000 flux forward coupling for R_ATPtn => 1000 ∆rG' forward coupling for R_ATPtn + simultaneous use for R_ATPtn | cytoplasm | - | - | -
V_FU_ATPtp_H: forward use variable for ATPtp_H | 1000 flux forward coupling for R_ATPtp_H => 1000 ∆rG' forward coupling for R_ATPtp_H | cytoplasm | - | - | -
V_DRG_ATPtp_H: transformed Gibbs energy of reaction for ATPtp_H | ∆rG' for R_ATPtp_H <=> ∆rG' forward coupling for R_ATPtp_H | cytoplasm | - | - | -
V_FU_BACCL: forward use variable for BACCL | 1000 flux forward coupling for R_BACCL => 1000 ∆rG' forward coupling for R_BACCL | cytoplasm | - | - | -
V_DRG_BACCL: transformed Gibbs energy of reaction for BACCL | ∆rG' for R_BACCL <=> ∆rG' forward coupling for R_BACCL | cytoplasm | - | - | -
V_RU_BTDD_RR: reverse use variable for BTDD_RR | 1000 flux reverse coupling for R_BTDD_RR => 1000 ∆rG' reverse coupling for R_BTDD_RR + simultaneous use for R_BTDD_RR | cytoplasm | - | - | -
V_DRG_BTDD_RR: transformed Gibbs energy of reaction for BTDD_RR | ∆rG' for R_BTDD_RR + ∆rG' reverse coupling for R_BTDD_RR <=> ∆rG' forward coupling for R_BTDD_RR | cytoplasm | - | - | -
V_FU_BTDD_RR: forward use variable for BTDD_RR | 1000 flux forward coupling for R_BTDD_RR => 1000 ∆rG' forward coupling for R_BTDD_RR + simultaneous use for R_BTDD_RR | cytoplasm | - | - | -
V_RU_BTDt_RR: reverse use variable for BTDt_RR | 1000 flux reverse coupling for R_BTDt_RR => 1000 ∆rG' reverse coupling for R_BTDt_RR + simultaneous use for R_BTDt_RR | cytoplasm | - | - | -
V_DRG_BTDt_RR: transformed Gibbs energy of reaction for BTDt_RR | ∆rG' for R_BTDt_RR + ∆rG' reverse coupling for R_BTDt_RR <=> ∆rG' forward coupling for R_BTDt_RR | cytoplasm | - | - | -
V_FU_BTDt_RR: forward use variable for BTDt_RR | 1000 flux forward coupling for R_BTDt_RR => 1000 ∆rG' forward coupling for R_BTDt_RR + simultaneous use for R_BTDt_RR | cytoplasm | - | - | -
V_FU_BTNt2i: forward use variable for BTNt2i | 1000 flux forward coupling for R_BTNt2i => 1000 ∆rG' forward coupling for R_BTNt2i | cytoplasm | - | - | -
V_RU_BUTt: reverse use variable for BUTt | 1000 flux reverse coupling for R_BUTt => 1000 ∆rG' reverse coupling for R_BUTt + simultaneous use for R_BUTt | cytoplasm | - | - | -
V_DRG_BUTt: transformed Gibbs energy of reaction for BUTt | ∆rG' for R_BUTt + ∆rG' reverse coupling for R_BUTt <=> ∆rG' forward coupling for R_BUTt | cytoplasm | - | - | -
V_FU_BUTt: forward use variable for BUTt | 1000 flux forward coupling for R_BUTt => 1000 ∆rG' forward coupling for R_BUTt + simultaneous use for R_BUTt | cytoplasm | - | - | -
V_RU_BZALDH: reverse use variable for BZALDH | 1000 flux reverse coupling for R_BZALDH => 1000 ∆rG' reverse coupling for R_BZALDH + simultaneous use for R_BZALDH | cytoplasm | - | - | -
V_DRG_BZALDH: transformed Gibbs energy of reaction for BZALDH | ∆rG' for R_BZALDH + ∆rG' reverse coupling for R_BZALDH <=> ∆rG' forward coupling for R_BZALDH | cytoplasm | - | - | -
V_FU_BZALDH: forward use variable for BZALDH | 1000 flux forward coupling for R_BZALDH => 1000 ∆rG' forward coupling for R_BZALDH + simultaneous use for R_BZALDH | cytoplasm | - | - | -
V_FU_C14STR: forward use variable for C14STR | 1000 flux forward coupling for R_C14STR => 1000 ∆rG' forward coupling for R_C14STR | cytoplasm | - | - | -
V_DRG_C14STR: transformed Gibbs energy of reaction for C14STR | ∆rG' for R_C14STR <=> ∆rG' forward coupling for R_C14STR | cytoplasm | - | - | -
V_FU_C24STRer: forward use variable for C24STRer | 1000 flux forward coupling for R_C24STRer => 1000 ∆rG' forward coupling for R_C24STRer | cytoplasm | - | - | -
V_DRG_C24STRer: transformed Gibbs energy of reaction for C24STRer | ∆rG' for R_C24STRer <=> ∆rG' forward coupling for R_C24STRer | cytoplasm | - | - | -
V_FU_C8STI: forward use variable for C8STI | 1000 flux forward coupling for R_C8STI => 1000 ∆rG' forward coupling for R_C8STI | cytoplasm | - | - | -
V_DRG_C8STI: transformed Gibbs energy of reaction for C8STI | ∆rG' for R_C8STI <=> ∆rG' forward coupling for R_C8STI | cytoplasm | - | - | -
V_FU_CAT: forward use variable for CAT | 1000 flux forward coupling for R_CAT => 1000 ∆rG' forward coupling for R_CAT | cytoplasm | - | - | -
V_DRG_CAT: transformed Gibbs energy of reaction for CAT | ∆rG' for R_CAT <=> ∆rG' forward coupling for R_CAT | cytoplasm | - | - | -
V_FU_CATp: forward use variable for CATp | 1000 flux forward coupling for R_CATp => 1000 ∆rG' forward coupling for R_CATp | cytoplasm | - | - | -
V_DRG_CATp: transformed Gibbs energy of reaction for CATp | ∆rG' for R_CATp <=> ∆rG' forward coupling for R_CATp | cytoplasm | - | - | -
V_FU_CBPS: forward use variable for CBPS | 1000 flux forward coupling for R_CBPS => 1000 ∆rG' forward coupling for R_CBPS | cytoplasm | - | - | -
V_DRG_CBPS: transformed Gibbs energy of reaction for CBPS | ∆rG' for R_CBPS <=> ∆rG' forward coupling for R_CBPS | cytoplasm | - | - | -
V_FU_CDPPH: forward use variable for CDPPH | 1000 flux forward coupling for R_CDPPH => 1000 ∆rG' forward coupling for R_CDPPH | cytoplasm | - | - | -
V_DRG_CDPPH: transformed Gibbs energy of reaction for CDPPH | ∆rG' for R_CDPPH <=> ∆rG' forward coupling for R_CDPPH | cytoplasm | - | - | -
V_RU_CDPtn: reverse use variable for CDPtn | 1000 flux reverse coupling for R_CDPtn => 1000 ∆rG' reverse coupling for R_CDPtn + simultaneous use for R_CDPtn | cytoplasm | - | - | -
V_DRG_CDPtn: transformed Gibbs energy of reaction for CDPtn | ∆rG' for R_CDPtn + ∆rG' reverse coupling for R_CDPtn <=> ∆rG' forward coupling for R_CDPtn | cytoplasm | - | - | -
V_FU_CDPtn: forward use variable for CDPtn | 1000 flux forward coupling for R_CDPtn => 1000 ∆rG' forward coupling for R_CDPtn + simultaneous use for R_CDPtn | cytoplasm | - | - | -
V_FU_CHLPCTD: forward use variable for CHLPCTD | 1000 flux forward coupling for R_CHLPCTD => 1000 ∆rG' forward coupling for R_CHLPCTD | cytoplasm | - | - | -
V_DRG_CHLPCTD: transformed Gibbs energy of reaction for CHLPCTD | ∆rG' for R_CHLPCTD <=> ∆rG' forward coupling for R_CHLPCTD | cytoplasm | - | - | -
V_FU_CHLSTI: forward use variable for CHLSTI | 1000 flux forward coupling for R_CHLSTI => 1000 ∆rG' forward coupling for R_CHLSTI | cytoplasm | - | - | -
V_DRG_CHLSTI: transformed Gibbs energy of reaction for CHLSTI | ∆rG' for R_CHLSTI <=> ∆rG' forward coupling for R_CHLSTI | cytoplasm | - | - | -
V_FU_CHLt2: forward use variable for CHLt2 | 1000 flux forward coupling for R_CHLt2 => 1000 ∆rG' forward coupling for R_CHLt2 | cytoplasm | - | - | -
V_DRG_CHLt2: transformed Gibbs energy of reaction for CHLt2 | ∆rG' for R_CHLt2 <=> ∆rG' forward coupling for R_CHLt2 | cytoplasm | - | - | -
V_FU_CHOLK: forward use variable for CHOLK | 1000 flux forward coupling for R_CHOLK => 1000 ∆rG' forward coupling for R_CHOLK | cytoplasm | - | - | -
V_DRG_CHOLK: transformed Gibbs energy of reaction for CHOLK | ∆rG' for R_CHOLK <=> ∆rG' forward coupling for R_CHOLK | cytoplasm | - | - | -
V_RU_CHOLPtr: reverse use variable for CHOLPtr | 1000 flux reverse coupling for R_CHOLPtr => 1000 ∆rG' reverse coupling for R_CHOLPtr + simultaneous use for R_CHOLPtr | cytoplasm | - | - | -
V_DRG_CHOLPtr: transformed Gibbs energy of reaction for CHOLPtr | ∆rG' for R_CHOLPtr + ∆rG' reverse coupling for R_CHOLPtr <=> ∆rG' forward coupling for R_CHOLPtr | cytoplasm | - | - | -
V_FU_CHOLPtr: forward use variable for CHOLPtr | 1000 flux forward coupling for R_CHOLPtr => 1000 ∆rG' forward coupling for R_CHOLPtr + simultaneous use for R_CHOLPtr | cytoplasm | - | - | -
V_RU_CHOLtu: reverse use variable for CHOLtu | 1000 flux reverse coupling for R_CHOLtu => 1000 ∆rG' reverse coupling for R_CHOLtu + simultaneous use for R_CHOLtu | cytoplasm | - | - | -
V_DRG_CHOLtu: transformed Gibbs energy of reaction for CHOLtu | ∆rG' for R_CHOLtu + ∆rG' reverse coupling for R_CHOLtu <=> ∆rG' forward coupling for R_CHOLtu | cytoplasm | - | - | -
V_FU_CHOLtu: forward use variable for CHOLtu | 1000 flux forward coupling for R_CHOLtu => 1000 ∆rG' forward coupling for R_CHOLtu + simultaneous use for R_CHOLtu | cytoplasm | - | - | -
V_FU_CHORM: forward use variable for CHORM | 1000 flux forward coupling for R_CHORM => 1000 ∆rG' forward coupling for R_CHORM | cytoplasm | - | - | -
V_DRG_CHORM: transformed Gibbs energy of reaction for CHORM | ∆rG' for R_CHORM <=> ∆rG' forward coupling for R_CHORM | cytoplasm | - | - | -
V_FU_CHORS: forward use variable for CHORS | 1000 flux forward coupling for R_CHORS => 1000 ∆rG' forward coupling for R_CHORS | cytoplasm | - | - | -
V_DRG_CHORS: transformed Gibbs energy of reaction for CHORS | ∆rG' for R_CHORS <=> ∆rG' forward coupling for R_CHORS | cytoplasm | - | - | -
V_FU_CHRPL: forward use variable for CHRPL | 1000 flux forward coupling for R_CHRPL => 1000 ∆rG' forward coupling for R_CHRPL | cytoplasm | - | - | -
V_DRG_CHRPL: transformed Gibbs energy of reaction for CHRPL | ∆rG' for R_CHRPL <=> ∆rG' forward coupling for R_CHRPL | cytoplasm | - | - | -
V_FU_CITRt2r: forward use variable for CITRt2r | 1000 flux forward coupling for R_CITRt2r => 1000 ∆rG' forward coupling for R_CITRt2r | cytoplasm | - | - | -
V_RU_CITtam: reverse use variable for CITtam | 1000 flux reverse coupling for R_CITtam => 1000 ∆rG' reverse coupling for R_CITtam + simultaneous use for R_CITtam | cytoplasm | - | - | -
V_DRG_CITtam: transformed Gibbs energy of reaction for CITtam | ∆rG' for R_CITtam + ∆rG' reverse coupling for R_CITtam <=> ∆rG' forward coupling for R_CITtam | cytoplasm | - | - | -
V_FU_CITtam: forward use variable for CITtam | 1000 flux forward coupling for R_CITtam => 1000 ∆rG' forward coupling for R_CITtam + simultaneous use for R_CITtam | cytoplasm | - | - | -
V_RU_CITtap: reverse use variable for CITtap | 1000 flux reverse coupling for R_CITtap => 1000 ∆rG' reverse coupling for R_CITtap + simultaneous use for R_CITtap | cytoplasm | - | - | -
V_DRG_CITtap: transformed Gibbs energy of reaction for CITtap | ∆rG' for R_CITtap + ∆rG' reverse coupling for R_CITtap <=> ∆rG' forward coupling for R_CITtap | cytoplasm | - | - | -
V_FU_CITtap: forward use variable for CITtap | 1000 flux forward coupling for R_CITtap => 1000 ∆rG' forward coupling for R_CITtap + simultaneous use for R_CITtap | cytoplasm | - | - | -
V_RU_CITtbm: reverse use variable for CITtbm | 1000 flux reverse coupling for R_CITtbm => 1000 ∆rG' reverse coupling for R_CITtbm + simultaneous use for R_CITtbm | cytoplasm | - | - | -
V_DRG_CITtbm: transformed Gibbs energy of reaction for CITtbm | ∆rG' for R_CITtbm + ∆rG' reverse coupling for R_CITtbm <=> ∆rG' forward coupling for R_CITtbm | cytoplasm | - | - | -
V_FU_CITtbm: forward use variable for CITtbm | 1000 flux forward coupling for R_CITtbm => 1000 ∆rG' forward coupling for R_CITtbm + simultaneous use for R_CITtbm | cytoplasm | - | - | -
V_RU_CITtcm: reverse use variable for CITtcm | 1000 flux reverse coupling for R_CITtcm => 1000 ∆rG' reverse coupling for R_CITtcm + simultaneous use for R_CITtcm | cytoplasm | - | - | -
V_DRG_CITtcm: transformed Gibbs energy of reaction for CITtcm | ∆rG' for R_CITtcm + ∆rG' reverse coupling for R_CITtcm <=> ∆rG' forward coupling for R_CITtcm | cytoplasm | - | - | -
V_FU_CITtcm: forward use variable for CITtcm | 1000 flux forward coupling for R_CITtcm => 1000 ∆rG' forward coupling for R_CITtcm + simultaneous use for R_CITtcm | cytoplasm | - | - | -
V_RU_CITtcp: reverse use variable for CITtcp | 1000 flux reverse coupling for R_CITtcp => 1000 ∆rG' reverse coupling for R_CITtcp + simultaneous use for R_CITtcp | cytoplasm | - | - | -
V_DRG_CITtcp: transformed Gibbs energy of reaction for CITtcp | ∆rG' for R_CITtcp + ∆rG' reverse coupling for R_CITtcp <=> ∆rG' forward coupling for R_CITtcp | cytoplasm | - | - | -
V_FU_CITtcp: forward use variable for CITtcp | 1000 flux forward coupling for R_CITtcp => 1000 ∆rG' forward coupling for R_CITtcp + simultaneous use for R_CITtcp | cytoplasm | - | - | -
V_FU_CMPN: forward use variable for CMPN | 1000 flux forward coupling for R_CMPN => 1000 ∆rG' forward coupling for R_CMPN | cytoplasm | - | - | -
V_DRG_CMPN: transformed Gibbs energy of reaction for CMPN | ∆rG' for R_CMPN <=> ∆rG' forward coupling for R_CMPN | cytoplasm | - | - | -
V_FU_CMPt6: forward use variable for CMPt6 | 1000 flux forward coupling for R_CMPt6 => 1000 ∆rG' forward coupling for R_CMPt6 | cytoplasm | - | - | -
V_RU_CO2t: reverse use variable for CO2t | 1000 flux reverse coupling for R_CO2t => 1000 ∆rG' reverse coupling for R_CO2t + simultaneous use for R_CO2t | cytoplasm | - | - | -
V_DRG_CO2t: transformed Gibbs energy of reaction for CO2t | ∆rG' for R_CO2t + ∆rG' reverse coupling for R_CO2t <=> ∆rG' forward coupling for R_CO2t | cytoplasm | - | - | -
V_FU_CO2t: forward use variable for CO2t | 1000 flux forward coupling for R_CO2t => 1000 ∆rG' forward coupling for R_CO2t + simultaneous use for R_CO2t | cytoplasm | - | - | -
V_RU_CO2ter: reverse use variable for CO2ter | 1000 flux reverse coupling for R_CO2ter => 1000 ∆rG' reverse coupling for R_CO2ter + simultaneous use for R_CO2ter | cytoplasm | - | - | -
V_DRG_CO2ter: transformed Gibbs energy of reaction for CO2ter | ∆rG' for R_CO2ter + ∆rG' reverse coupling for R_CO2ter <=> ∆rG' forward coupling for R_CO2ter | cytoplasm | - | - | -
V_FU_CO2ter: forward use variable for CO2ter | 1000 flux forward coupling for R_CO2ter => 1000 ∆rG' forward coupling for R_CO2ter + simultaneous use for R_CO2ter | cytoplasm | - | - | -
V_RU_CO2tm: reverse use variable for CO2tm | 1000 flux reverse coupling for R_CO2tm => 1000 ∆rG' reverse coupling for R_CO2tm + simultaneous use for R_CO2tm | cytoplasm | - | - | -
V_DRG_CO2tm: transformed Gibbs energy of reaction for CO2tm | ∆rG' for R_CO2tm + ∆rG' reverse coupling for R_CO2tm <=> ∆rG' forward coupling for R_CO2tm | cytoplasm | - | - | -
V_FU_CO2tm: forward use variable for CO2tm | 1000 flux forward coupling for R_CO2tm => 1000 ∆rG' forward coupling for R_CO2tm + simultaneous use for R_CO2tm | cytoplasm | - | - | -
V_RU_CO2tn: reverse use variable for CO2tn | 1000 flux reverse coupling for R_CO2tn => 1000 ∆rG' reverse coupling for R_CO2tn + simultaneous use for R_CO2tn | cytoplasm | - | - | -
V_DRG_CO2tn: transformed Gibbs energy of reaction for CO2tn | ∆rG' for R_CO2tn + ∆rG' reverse coupling for R_CO2tn <=> ∆rG' forward coupling for R_CO2tn | cytoplasm | - | - | -
V_FU_CO2tn: forward use variable for CO2tn | 1000 flux forward coupling for R_CO2tn => 1000 ∆rG' forward coupling for R_CO2tn + simultaneous use for R_CO2tn | cytoplasm | - | - | -
V_RU_CO2tp: reverse use variable for CO2tp | 1000 flux reverse coupling for R_CO2tp => 1000 ∆rG' reverse coupling for R_CO2tp + simultaneous use for R_CO2tp | cytoplasm | - | - | -
V_DRG_CO2tp: transformed Gibbs energy of reaction for CO2tp | ∆rG' for R_CO2tp + ∆rG' reverse coupling for R_CO2tp <=> ∆rG' forward coupling for R_CO2tp | cytoplasm | - | - | -
V_FU_CO2tp: forward use variable for CO2tp | 1000 flux forward coupling for R_CO2tp => 1000 ∆rG' forward coupling for R_CO2tp + simultaneous use for R_CO2tp | cytoplasm | - | - | -
V_FU_COAtim: forward use variable for COAtim | 1000 flux forward coupling for R_COAtim => 1000 ∆rG' forward coupling for R_COAtim | cytoplasm | - | - | -
V_DRG_COAtim: transformed Gibbs energy of reaction for COAtim | ∆rG' for R_COAtim <=> ∆rG' forward coupling for R_COAtim | cytoplasm | - | - | -
V_RU_COAtn: reverse use variable for COAtn | 1000 flux reverse coupling for R_COAtn => 1000 ∆rG' reverse coupling for R_COAtn + simultaneous use for R_COAtn | cytoplasm | - | - | -
V_DRG_COAtn: transformed Gibbs energy of reaction for COAtn | ∆rG' for R_COAtn + ∆rG' reverse coupling for R_COAtn <=> ∆rG' forward coupling for R_COAtn | cytoplasm | - | - | -
V_FU_COAtn: forward use variable for COAtn | 1000 flux forward coupling for R_COAtn => 1000 ∆rG' forward coupling for R_COAtn + simultaneous use for R_COAtn | cytoplasm | - | - | -
V_RU_COAtp: reverse use variable for COAtp | 1000 flux reverse coupling for R_COAtp => 1000 ∆rG' reverse coupling for R_COAtp + simultaneous use for R_COAtp | cytoplasm | - | - | -
V_DRG_COAtp: transformed Gibbs energy of reaction for COAtp | ∆rG' for R_COAtp + ∆rG' reverse coupling for R_COAtp <=> ∆rG' forward coupling for R_COAtp | cytoplasm | - | - | -
V_FU_COAtp: forward use variable for COAtp | 1000 flux forward coupling for R_COAtp => 1000 ∆rG' forward coupling for R_COAtp + simultaneous use for R_COAtp | cytoplasm | - | - | -
V_RU_COAtr: reverse use variable for COAtr | 1000 flux reverse coupling for R_COAtr => 1000 ∆rG' reverse coupling for R_COAtr + simultaneous use for R_COAtr | cytoplasm | - | - | -
V_DRG_COAtr: transformed Gibbs energy of reaction for COAtr | ∆rG' for R_COAtr + ∆rG' reverse coupling for R_COAtr <=> ∆rG' forward coupling for R_COAtr | cytoplasm | - | - | -
V_FU_COAtr: forward use variable for COAtr | 1000 flux forward coupling for R_COAtr => 1000 ∆rG' forward coupling for R_COAtr + simultaneous use for R_COAtr | cytoplasm | - | - | -
V_FU_CRNCARtm: forward use variable for CRNCARtm | 1000 flux forward coupling for R_CRNCARtm => 1000 ∆rG' forward coupling for R_CRNCARtm | cytoplasm | - | - | -
V_DRG_CRNCARtm: transformed Gibbs energy of reaction for CRNCARtm | ∆rG' for R_CRNCARtm <=> ∆rG' forward coupling for R_CRNCARtm | cytoplasm | - | - | -
V_FU_CRNCARtp: forward use variable for CRNCARtp | 1000 flux forward coupling for R_CRNCARtp => 1000 ∆rG' forward coupling for R_CRNCARtp | cytoplasm | - | - | -
V_DRG_CRNCARtp: transformed Gibbs energy of reaction for CRNCARtp | ∆rG' for R_CRNCARtp <=> ∆rG' forward coupling for R_CRNCARtp | cytoplasm | - | - | -
V_RU_CRNt: reverse use variable for CRNt | 1000 flux reverse coupling for R_CRNt => 1000 ∆rG' reverse coupling for R_CRNt + simultaneous use for R_CRNt | cytoplasm | - | - | -
V_DRG_CRNt: transformed Gibbs energy of reaction for CRNt | ∆rG' for R_CRNt + ∆rG' reverse coupling for R_CRNt <=> ∆rG' forward coupling for R_CRNt | cytoplasm | - | - | -
V_FU_CRNt: forward use variable for CRNt | 1000 flux forward coupling for R_CRNt => 1000 ∆rG' forward coupling for R_CRNt + simultaneous use for R_CRNt | cytoplasm | - | - | -
V_FU_CRNtim: forward use variable for CRNtim | 1000 flux forward coupling for R_CRNtim => 1000 ∆rG' forward coupling for R_CRNtim | cytoplasm | - | - | -
V_DRG_CRNtim: transformed Gibbs energy of reaction for CRNtim | ∆rG' for R_CRNtim <=> ∆rG' forward coupling for R_CRNtim | cytoplasm | - | - | -
V_FU_CRNtp: forward use variable for CRNtp | 1000 flux forward coupling for R_CRNtp => 1000 ∆rG' forward coupling for R_CRNtp | cytoplasm | - | - | -
V_DRG_CRNtp: transformed Gibbs energy of reaction for CRNtp | ∆rG' for R_CRNtp <=> ∆rG' forward coupling for R_CRNtp | cytoplasm | - | - | -
V_FU_CSNATm: forward use variable for CSNATm | 1000 flux forward coupling for R_CSNATm => 1000 ∆rG' forward coupling for R_CSNATm | cytoplasm | - | - | -
V_DRG_CSNATm: transformed Gibbs energy of reaction for CSNATm | ∆rG' for R_CSNATm <=> ∆rG' forward coupling for R_CSNATm | cytoplasm | - | - | -
V_FU_CSNATp: forward use variable for CSNATp | 1000 flux forward coupling for R_CSNATp => 1000 ∆rG' forward coupling for R_CSNATp | cytoplasm | - | - | -
V_DRG_CSNATp: transformed Gibbs energy of reaction for CSNATp | ∆rG' for R_CSNATp <=> ∆rG' forward coupling for R_CSNATp | cytoplasm | - | - | -
V_FU_CSNATr: forward use variable for CSNATr | 1000 flux forward coupling for R_CSNATr => 1000 ∆rG' forward coupling for R_CSNATr | cytoplasm | - | - | -
V_DRG_CSNATr: transformed Gibbs energy of reaction for CSNATr | ∆rG' for R_CSNATr <=> ∆rG' forward coupling for R_CSNATr | cytoplasm | - | - | -
V_FU_CSND: forward use variable for CSND | 1000 flux forward coupling for R_CSND => 1000 ∆rG' forward coupling for R_CSND | cytoplasm | - | - | -
V_DRG_CSND: transformed Gibbs energy of reaction for CSND | ∆rG' for R_CSND <=> ∆rG' forward coupling for R_CSND | cytoplasm | - | - | -
V_FU_CSNt2: forward use variable for CSNt2 | 1000 flux forward coupling for R_CSNt2 => 1000 ∆rG' forward coupling for R_CSNt2 | cytoplasm | - | - | -
V_FU_CSm: forward use variable for CSm | 1000 flux forward coupling for R_CSm => 1000 ∆rG' forward coupling for R_CSm | cytoplasm | - | - | -
V_DRG_CSm: transformed Gibbs energy of reaction for CSm | ∆rG' for R_CSm <=> ∆rG' forward coupling for R_CSm | cytoplasm | - | - | -
V_FU_CSp: forward use variable for CSp | 1000 flux forward coupling for R_CSp => 1000 ∆rG' forward coupling for R_CSp | cytoplasm | - | - | -
V_DRG_CSp: transformed Gibbs energy of reaction for CSp | ∆rG' for R_CSp <=> ∆rG' forward coupling for R_CSp | cytoplasm | - | - | -
V_FU_CTPS1: forward use variable for CTPS1 | 1000 flux forward coupling for R_CTPS1 => 1000 ∆rG' forward coupling for R_CTPS1 | cytoplasm | - | - | -
V_DRG_CTPS1: transformed Gibbs energy of reaction for CTPS1 | ∆rG' for R_CTPS1 <=> ∆rG' forward coupling for R_CTPS1 | cytoplasm | - | - | -
V_FU_CTPS2: forward use variable for CTPS2 | 1000 flux forward coupling for R_CTPS2 => 1000 ∆rG' forward coupling for R_CTPS2 | cytoplasm | - | - | -
V_DRG_CTPS2: transformed Gibbs energy of reaction for CTPS2 | ∆rG' for R_CTPS2 <=> ∆rG' forward coupling for R_CTPS2 | cytoplasm | - | - | -
V_FU_CTPtm: forward use variable for CTPtm | 1000 flux forward coupling for R_CTPtm => 1000 ∆rG' forward coupling for R_CTPtm | cytoplasm | - | - | -
V_DRG_CTPtm: transformed Gibbs energy of reaction for CTPtm | ∆rG' for R_CTPtm <=> ∆rG' forward coupling for R_CTPtm | cytoplasm | - | - | -
V_FU_CYSS: forward use variable for CYSS | 1000 flux forward coupling for R_CYSS => 1000 ∆rG' forward coupling for R_CYSS | cytoplasm | - | - | -
V_DRG_CYSS: transformed Gibbs energy of reaction for CYSS | ∆rG' for R_CYSS <=> ∆rG' forward coupling for R_CYSS | cytoplasm | - | - | -
V_RU_CYSS_m: reverse use variable for CYSS_m | 1000 flux reverse coupling for R_CYSS_m => 1000 ∆rG' reverse coupling for R_CYSS_m + simultaneous use for R_CYSS_m | cytoplasm | - | - | -